# Starch and sucrose metabolism - Citrobacter amalonaticus FDAARGOS_165
KEGG pathway caf00500
Organism: Citrobacter amalonaticus FDAARGOS_165 (Prokaryotes > Bacteria > Enterobacteria > Citrobacter)
The steps and any description are KEGG's general ones. This genome's genes are matched to them by orthology.
Only part of this genome's gene assignments is listed here.
Class: Metabolism > Carbohydrate metabolism

Glycogen biosynthesis, glucose-1P => glycogen/starch (module M00854, complete in this genome)
(1) D-Glucose 1-phosphate => UDP-glucose. UTP + D-Glucose 1-phosphate <=> Diphosphate + UDP-glucose (R00289, EC 2.7.7.9). Catalysed by UTP--glucose-1-phosphate uridylyltransferase: AL524_11715, galU (AL524_14030).
(2) UDP-glucose => Amylose. Reaction R00292.
(3) From the substrate of step 1: D-Glucose 1-phosphate => ADP-glucose. ATP + D-Glucose 1-phosphate <=> Diphosphate + ADP-glucose (R00948, EC 2.7.7.27). Catalysed by glucose-1-phosphate adenylyltransferase: glgC (AL524_01310).
(4) ADP-glucose => Amylose. ADP-glucose + Amylose <=> ADP + Amylose (R02421, EC 2.4.1.21). Catalysed by starch synthase: AL524_01305.
(5) Amylose <=> Starch (R02110, EC 2.4.1.18). Catalysed by 1,4-alpha-glucan branching enzyme: AL524_01320.

Glycogen degradation, glycogen => glucose-6P (module M00855, complete in this genome)
(1) Starch => D-Glucose 1-phosphate. Starch + Orthophosphate <=> Amylose + D-Glucose 1-phosphate (R02111, EC 2.4.1.1). Catalysed by glycogen phosphorylase: AL524_01195, AL524_01300; 4-alpha-glucanotransferase: AL524_01190; glycogen debranching enzyme: AL524_01315.
(2) D-Glucose 1-phosphate <=> D-Glucose 6-phosphate (R08639, EC 5.4.2.2). Catalysed by phosphoglucomutase: AL524_19235.

Further reactions
- D-Glucose => D-Glucose 6-phosphate. ATP + D-Glucose <=> ADP + D-Glucose 6-phosphate (R00299, EC 2.7.1.2). Catalysed by glucokinase: AL524_10175.
- alpha,alpha-Trehalose => D-Glucose. alpha,alpha-Trehalose + H2O <=> 2 D-Glucose (R00010, EC 3.2.1.28). Catalysed by alpha,alpha-trehalase: treF (AL524_01825), treA (AL524_13755).
- beta-D-Glucose 1-phosphate <=> D-Glucose 6-phosphate (R11310, EC 5.4.2.6). Catalysed by beta-phosphoglucomutase: pgmB (AL524_14390).
- D-Glucose 6-phosphate <=> D-Fructose 6-phosphate (R00771, EC 5.3.1.9). Catalysed by glucose-6-phosphate isomerase: AL524_05000; glucose-6-phosphate isomerase, archaeal: AL524_22330, AL524_22335.
- UDP-glucose + D-Glucose 6-phosphate => alpha,alpha'-Trehalose 6-phosphate. UDP-glucose + alpha-D-Glucose 6-phosphate <=> UDP + alpha,alpha'-Trehalose 6-phosphate (R02737, EC 2.4.1.15). Catalysed by trehalose 6-phosphate synthase: AL524_13100.
- alpha,alpha'-Trehalose 6-phosphate => D-Glucose + D-Glucose 6-phosphate. H2O + alpha,alpha'-Trehalose 6-phosphate <=> D-Glucose + D-Glucose 6-phosphate (R00837, EC 3.2.1.93). Catalysed by trehalose-6-phosphate hydrolase: treC (AL524_06215).
- alpha,alpha'-Trehalose 6-phosphate => alpha,alpha-Trehalose. alpha,alpha'-Trehalose 6-phosphate + H2O <=> alpha,alpha-Trehalose + Orthophosphate (R02778, EC 3.1.3.12). Catalysed by trehalose 6-phosphate phosphatase: AL524_13095.
- alpha,alpha-Trehalose => alpha,alpha'-Trehalose 6-phosphate. alpha,alpha-Trehalose + Protein N(pi)-phospho-L-histidine <=> alpha,alpha'-Trehalose 6-phosphate + Protein histidine (R02780, EC 2.7.1.201). Catalysed by trehalose PTS system EIIBC or EIIBCA component: AL524_06220.
- D-Glucose 1-phosphate + ADP-glucose => alpha-Maltose 1-phosphate. ADP-glucose + D-Glucose 1-phosphate <=> ADP + alpha-Maltose 1-phosphate (R11530, EC 2.4.1.342). Catalysed by alpha-maltose-1-phosphate synthase: AL524_03325.
- Cellobiose => D-Glucose. Cellobiose + H2O <=> 2 D-Glucose (R00306, EC 3.2.1.21). Catalysed by beta-glucosidase: AL524_11430.
- Cellobiose => 6-Phospho-beta-D-glucosyl-(1,4)-D-glucose. Protein N(pi)-phospho-L-histidine + Cellobiose <=> Protein histidine + 6-Phospho-beta-D-glucosyl-(1,4)-D-glucose (R11172, EC 2.7.1.205). Catalysed by cellobiose PTS system EIIA component: AL524_02790, AL524_04720, AL524_16345; cellobiose PTS system EIIB component: AL524_02775, AL524_04725, AL524_16355, AL524_21275; cellobiose PTS system EIIC component: AL524_02780.
- 6-Phospho-beta-D-glucosyl-(1,4)-D-glucose => D-Glucose 6-phosphate + D-Glucose. 6-Phospho-beta-D-glucosyl-(1,4)-D-glucose + H2O <=> D-Glucose + D-Glucose 6-phosphate (R00839, EC 3.2.1.86). Catalysed by 6-phospho-beta-glucosidase: AL524_16335; 6-phospho-beta-glucosidase: AL524_02785, AL524_07025, AL524_08300, AL524_09650.
- Cellodextrin => Cellobiose + D-Glucose. Cellodextrin + (n-2) H2O <=> (n-2) D-Glucose + Cellobiose (R02887, EC 3.2.1.21). Catalysed by beta-glucosidase: AL524_11430.
- Starch <=> Dextrin + Maltose (R02112, EC 3.2.1.1). Catalysed by alpha-amylase: AL524_02130, AL524_12885.
- Maltose => D-Glucose. Maltose + H2O <=> 2 D-Glucose (R00028, EC 3.2.1.20). Catalysed by alpha-glucosidase: AL524_18495, AL524_20975.
- Maltose => Maltose 6'-phosphate. Protein N(pi)-phospho-L-histidine + Maltose <=> Protein histidine + Maltose 6'-phosphate (R04111, EC 2.7.1.208). Catalysed by alpha-glucoside PTS system EIICB component: AL524_02500; maltose/glucose PTS system EIICB component: AL524_07925, AL524_10145, AL524_15700.
- Maltose => D-Glucose + Amylose. Amylose + n D-Glucose <=> n Maltose (R05196, EC 2.4.1.25). Catalysed by 4-alpha-glucanotransferase: AL524_01190.
- Maltodextrin => Maltose. Maltodextrin + H2O <=> Maltose (R11262, EC 3.2.1.1). Catalysed by alpha-amylase: AL524_02130, AL524_12885.
- Sucrose => D-Glucose + D-Fructose. Sucrose + H2O <=> D-Fructose + D-Glucose (R00801, EC 3.2.1.20). Catalysed by alpha-glucosidase: AL524_18495, AL524_20975.
- D-Fructose => D-Fructose 6-phosphate. ATP + D-Fructose <=> ADP + D-Fructose 6-phosphate (R00760, EC 2.7.1.4). Catalysed by fructokinase: AL524_21010.
- Sucrose => Sucrose 6-phosphate. Sucrose + Protein N(pi)-phospho-L-histidine <=> Sucrose 6-phosphate + Protein histidine (R00811, EC 2.7.1.211). Catalysed by sucrose PTS system EIIBCA or EIIBC component: AL524_09325.
- UDP-glucose => Cellulose. UDP-glucose + Cellulose <=> UDP + Cellulose (R02889, EC 2.4.1.12). Catalysed by cellulose synthase (UDP-forming): bcsA (AL524_01910).
- beta-D-Glucoside => D-Glucose. beta-D-Glucoside + H2O <=> D-Glucose + ROH (R03527, EC 3.2.1.21). Catalysed by beta-glucosidase: AL524_11430.

Modules complete in this genome
- Glycogen degradation, glycogen => glucose-6P (M00855)
- Glycogen biosynthesis, glucose-1P => glycogen/starch (M00854)
